Murein Recycling in Acinetobacter pittii PHEA 2
Subsystem of EMBL GEMs Acinetobacter pittii PHEA 2, a genome-scale metabolic model of Acinetobacter pittii PHEA 2. It holds 26 reactions and 17 genes.
The model file names no subsystems; reactions are grouped by the subsystem or pathway that their identifiers have in BiGG, VMH, KEGG or MetaCyc, so a group may be only a fragment of its pathway.

1. GlcNAc-anhMurNAc transport in via proton symport (periplasm)
   N-Acetyl-D-glucosamine(anhydrous)N-Acetylmuramic acid [periplasm] + H+ [periplasm] → N-Acetyl-D-glucosamine(anhydrous)N-Acetylmuramic acid [cytosol] + H+ [cytosol]
   Genes: YP_004996166.1

2. N-Acetyl-D-glucosamine(anhydrous)N-Acetylmuramyl beta -1,4-N-acetylglucosaminidase
   N-Acetyl-D-glucosamine(anhydrous)N-Acetylmuramic acid + H2O → N-Acetyl-D-glucosamine + 1,6-anhydrous-N-Acetylmuramate  (cytosol)
   Genes: YP_004997673.1

3. N-acetylglucosamine kinase, EC 2.7.1.59
   N-Acetyl-D-glucosamine + ATP → N-Acetyl-D-glucosamine 6-phosphate + ADP + H+  (cytosol)

4. 1,6-anhydrous-N-Acetylmuramate kinase
   1,6-anhydrous-N-Acetylmuramate + ATP + H2O → N-acetylmuramate 6-phosphate + ADP + H+  (cytosol)
   Genes: YP_004996712.1

5. L-alanyl-gamma-glutamate epimerase, EC 5.1.1.20
   L-alanine-D-glutamate ⇌ L-alanine-L-glutamate  (cytosol)

6. L-alanyl-gamma-L-glutamate peptidase, EC 3.4.13.18
   L-alanine-L-glutamate + H2O → L-Alanine + L-Glutamate  (cytosol)
   Genes: YP_004996033.1

7. Murein D,D-endopeptidase (murein5px4p) (periplasm)
   H2O + Two disacharide linked murein units, pentapeptide crosslinked tetrapeptide (A2pm->D-ala) (middle of chain) → Two linked disacharide pentapeptide and tetrapeptide murein units (uncrosslinked, middle of chain)  (periplasm)
   Genes: YP_004997416.1

8. Murein D,D-endopeptidase (murein4px4px4p) (periplasm)
   H2O + Three disacharide linked murein units (tetrapeptide crosslinked tetrapeptide (A2pm->D-ala) & tetrapeptide corsslinked tetrapeptide (A2pm->D-ala)) (middle of chain) → Three disacharide linked murein units (tetrapeptide crosslinked tetrapeptide (A2pm->D-ala), one uncrosslinked tetrapaptide) (middle of chain)  (periplasm)
   Genes: YP_004997416.1

9. Murein lytic transglycosylase (murein4px4p4p) (periplasm)
   Three disacharide linked murein units (tetrapeptide crosslinked tetrapeptide (A2pm->D-ala), one uncrosslinked tetrapaptide) (middle of chain) → N-Acetyl-D-glucosamine(anhydrous)N-Acetylmuramyl-tetrapeptide + Two disacharide linked murein units, tetrapeptide corsslinked tetrapeptide (A2pm->D-ala) (middle of chain)  (periplasm)
   Genes: YP_004994605.1 or YP_004996078.1 or YP_004996363.1 or YP_004996366.1 or YP_004996755.1

10. GlcNAc-anhMurNAc tetrapeptide transport in via proton symport (periplasm)
   N-Acetyl-D-glucosamine(anhydrous)N-Acetylmuramyl-tetrapeptide [periplasm] + H+ [periplasm] → N-Acetyl-D-glucosamine(anhydrous)N-Acetylmuramyl-tetrapeptide [cytosol] + H+ [cytosol]
   Genes: YP_004996166.1

11. N-Acetyl-D-glucosamine(anhydrous)N-Acetylmuramyl-tetrapeptide amidase
   N-Acetyl-D-glucosamine(anhydrous)N-Acetylmuramyl-tetrapeptide + H2O → L-alanine-D-glutamate-meso-2,6-diaminoheptanedioate-D-alanine + N-Acetyl-D-glucosamine(anhydrous)N-Acetylmuramic acid  (cytosol)
   Genes: YP_004997232.1

12. UDP-N-acetylmuramate:L-alanyl-gamma-D-glutamyl-meso-diaminopimelate-D-alanine ligase
   L-alanine-D-glutamate-meso-2,6-diaminoheptanedioate-D-alanine + ATP + UDP-N-acetylmuramate → ADP + H+ + Phosphate + UDP-N-acetylmuramoyl-L-alanyl-D-gamma-glutamyl-meso-2,6-diaminopimelate-D-alanine  (cytosol)
   Genes: YP_004996681.1

13. UDP-N-acetylmuramoyl-L-alanyl-D-gamma-glutamyl-meso-2,6-diaminopimelate-D-alanine L,D-carboxypeptidase
   H2O + UDP-N-acetylmuramoyl-L-alanyl-D-gamma-glutamyl-meso-2,6-diaminopimelate-D-alanine → D-Alanine + UDP-N-acetylmuramoyl-L-alanyl-D-gamma-glutamyl-meso-2,6-diaminopimelate  (cytosol)

14. N-Acetyl-D-glucosamine(anhydrous)N-Acetylmuramyl-tetrapeptide beta -1,4-N-acetylglucosaminidase
   N-Acetyl-D-glucosamine(anhydrous)N-Acetylmuramyl-tetrapeptide + H2O → N-Acetyl-D-glucosamine + 1,6-anhydrous-N-Acetylmuramyl-tetrapeptide  (cytosol)
   Genes: YP_004997673.1

15. Anhydrous-N-Acetylmuramyl-tetrapeptide amidase
   1,6-anhydrous-N-Acetylmuramyl-tetrapeptide + H2O → L-alanine-D-glutamate-meso-2,6-diaminoheptanedioate-D-alanine + 1,6-anhydrous-N-Acetylmuramate  (cytosol)
   Genes: YP_004997232.1

16. Murein D,D-endopeptidase (murein4px4p) (periplasm)
   H2O + Two disacharide linked murein units, tetrapeptide corsslinked tetrapeptide (A2pm->D-ala) (middle of chain) → Two linked disacharide tetrapeptide murein units (uncrosslinked, middle of chain)  (periplasm)
   Genes: YP_004997416.1

17. Murein lytic transglycosylase (murein4p4p) (periplasm)
   Two linked disacharide tetrapeptide murein units (uncrosslinked, middle of chain) → 2 N-Acetyl-D-glucosamine(anhydrous)N-Acetylmuramyl-tetrapeptide  (periplasm)
   Genes: YP_004994605.1 or YP_004996078.1 or YP_004996363.1 or YP_004996366.1 or YP_004996755.1

18. Murein L,D-endopeptidase (murein3px3p) (periplasm)
   H2O + Two disacharide linked murein units, tripeptide crosslinked tripeptide (A2pm->A2pm) (middle of chain) → Two linked disacharide tripeptide murein units (uncrosslinked, middle of chain)  (periplasm)
   Genes: YP_004996008.1 or YP_004996207.1 or YP_004996208.1 or YP_004996313.1 or YP_004997063.1

19. Murein lytic transglycosylase (murein3p3p) (periplasm)
   Two linked disacharide tripeptide murein units (uncrosslinked, middle of chain) → 2 N-Acetyl-D-glucosamine(anhydrous)N-Acetylmuramyl-tripeptide  (periplasm)
   Genes: YP_004994605.1 or YP_004996078.1 or YP_004996363.1 or YP_004996366.1 or YP_004996755.1

20. GlcNAc-anhMurNAc tripeptide transport in via proton symport (periplasm)
   N-Acetyl-D-glucosamine(anhydrous)N-Acetylmuramyl-tripeptide [periplasm] + H+ [periplasm] → N-Acetyl-D-glucosamine(anhydrous)N-Acetylmuramyl-tripeptide [cytosol] + H+ [cytosol]
   Genes: YP_004996166.1

21. N-Acetyl-D-glucosamine(anhydrous)N-Acetylmuramyl-tripeptide amidase
   N-Acetyl-D-glucosamine(anhydrous)N-Acetylmuramyl-tripeptide + H2O → L-alanine-D-glutamate-meso-2,6-diaminoheptanedioate + N-Acetyl-D-glucosamine(anhydrous)N-Acetylmuramic acid  (cytosol)
   Genes: YP_004997232.1

22. UDP-N-acetylmuramate:L-alanyl-gamma-D-glutamyl-meso-diaminopimelate ligase
   L-alanine-D-glutamate-meso-2,6-diaminoheptanedioate + ATP + UDP-N-acetylmuramate → ADP + H+ + Phosphate + UDP-N-acetylmuramoyl-L-alanyl-D-gamma-glutamyl-meso-2,6-diaminopimelate  (cytosol)
   Genes: YP_004996681.1

23. N-Acetyl-D-glucosamine(anhydrous)N-Acetylmuramyl-tripeptide beta -1,4-N-acetylglucosaminidase
   N-Acetyl-D-glucosamine(anhydrous)N-Acetylmuramyl-tripeptide + H2O → N-Acetyl-D-glucosamine + 1,6-anhydrous-N-Acetylmuramyl-tripeptide  (cytosol)
   Genes: YP_004997673.1

24. Anhydrous-N-Acetylmuramyl-tripeptide amidase
   1,6-anhydrous-N-Acetylmuramyl-tripeptide + H2O → L-alanine-D-glutamate-meso-2,6-diaminoheptanedioate + 1,6-anhydrous-N-Acetylmuramate  (cytosol)
   Genes: YP_004997232.1

25. Murein L,D-endopeptidase (murein5px3p) (periplasm)
   H2O + Two disacharide linked murein units, pentapeptide corsslinked tripeptide (A2pm->A2pm) (middle of chain) → Two linked disacharide pentapeptide and tripeptide murein units (uncrosslinked, middle of chain)  (periplasm)
   Genes: YP_004996008.1 or YP_004996207.1 or YP_004996208.1 or YP_004996313.1 or YP_004997063.1

26. Murein lytic transglycosylase (murein4p3p) (periplasm)
   Two linked disacharide tetrapeptide and tripeptide murein units (uncrosslinked, middle of chain) → N-Acetyl-D-glucosamine(anhydrous)N-Acetylmuramyl-tripeptide + N-Acetyl-D-glucosamine(anhydrous)N-Acetylmuramyl-tetrapeptide  (periplasm)
   Genes: YP_004994605.1 or YP_004996078.1 or YP_004996363.1 or YP_004996366.1 or YP_004996755.1

Genes: YP_004997232.1, YP_004997673.1, YP_004996166.1, YP_004996712.1, YP_004996033.1, YP_004997416.1, YP_004996008.1, YP_004996207.1, YP_004996208.1, YP_004996313.1, YP_004997063.1, YP_004994605.1, YP_004996078.1, YP_004996363.1, YP_004996366.1, YP_004996755.1, YP_004996681.1